# Cardiolipin Biosynthesis CL(a-13:0/a-25:0/i-20:0/a-13:0)[rac] (SMP0550383)

Organism: Bos taurus
Category: Metabolite Pathway / Metabolic
Propagated by homology from SMP0371580

## Reactions among these elements
1. Dihydroxyacetone phosphate + NADH => Glycerol 3-phosphate + NAD; catalyst: Glycerol-3-phosphate dehydrogenase [NAD(+)], cytoplasmic (GPD1)
2. Anteisotridecanoyl-CoA + Glycerol 3-phosphate => Coenzyme A + LysoPA(a-13:0/0:0); catalyst: Glycerol-3-phosphate acyltransferase
3. LysoPA(a-13:0/0:0) + Anteisopentacosanoyl-CoA => PA(a-13:0/a-25:0) + Coenzyme A; catalyst: 1-Acyl-sn-glycerol-3-phosphate acyltransferase epsilon
4. Cytidine triphosphate + PA(a-13:0/a-25:0) => Pyrophosphate + CDP-DG(a-13:0/a-25:0); catalyst: Phosphatidate cytidylyltransferase 2
5. CDP-DG(a-13:0/a-25:0) + Glycerol 3-phosphate => PGP(a-13:0/a-25:0) + Cytidine monophosphate; catalyst: CDP-diacylglycerol--glycerol-3-phosphate 3-phosphatidyltransferase, mitochondrial

## Proteins
Glycerol-3-phosphate dehydrogenase [NAD(+)], cytoplasmic (GPD1, Q5EA88); Glycerol-3-phosphate dehydrogenase [NAD(+)], cytoplasmic (GPD1, Q2HJE6); Phosphatidate cytidylyltransferase 2 (CDS2, A0JNC1); CDP-diacylglycerol--glycerol-3-phosphate 3-phosphatidyltransferase, mitochondrial (PGS1, Q2KJ28); Glycerol-3-phosphate acyltransferase; 1-Acyl-sn-glycerol-3-phosphate acyltransferase epsilon; Phosphatidylglycerophosphatase and protein-tyrosine phosphatase 1; Cardiolipin synthase

## Genes in the diagram
GPAM, AGPAT4, PTPMT1, CRLS1

## Metabolites
Anteisopentacosanoyl-CoA; Anteisotridecanoyl-CoA; CDP-DG(a-13:0/a-25:0); CDP-DG(i-20:0/a-13:0); Coenzyme A; Cytidine monophosphate; Cytidine triphosphate; Dihydroxyacetone phosphate; Glycerol 3-phosphate; Hydrogen Ion; LysoPA(a-13:0/0:0); NAD; NADH; PA(a-13:0/a-25:0); PG(16:0/16:0); PGP(a-13:0/a-25:0); Phosphate; Pyrophosphate; Water

## Description
Cardiolipin (CL) is an important component of the inner mitochondrial membrane where it constitutes about 20% of the total lipid composition. It is essential for the optimal function of numerous enzymes that are involved in mitochondrial energy metabolism (Wikipedia). Cardiolipin biosynthesis occurs mainly in the mitochondria, but there also exists an alternative synthesis route for CDP-diacylglycerol that takes place in the endoplasmic reticulum. This second route may supplement this pathway. All membrane-localized enzymes are coloured dark green in the image. First, dihydroxyacetone phosphate (or glycerone phosphate) from glycolysis is used by the cytosolic enzyme glycerol-3-phosphate dehydrogenase [NAD(+)] to synthesize sn-glycerol 3-phosphate. Second, the mitochondrial outer membrane enzyme glycerol-3-phosphate acyltransferase esterifies an acyl-group to the sn-1 position of sn-glycerol 3-phosphate to form 1-acyl-sn-glycerol 3-phosphate (lysophosphatidic acid or LPA). Third, the enzyme 1-acyl-sn-glycerol-3-phosphate acyltransferase converts LPA into phosphatidic acid (PA or 1,2-diacyl-sn-glycerol 3-phosphate) by esterifying an acyl-group to the sn-2 position of the glycerol backbone. PA is then transferred to the inner mitochondrial membrane to continue cardiolipin synthesis. Fourth, magnesium-dependent phosphatidate cytidylyltransferase catalyzes the conversion of PA into CDP-diacylglycerol. Fifth, CDP-diacylglycerol--glycerol-3-phosphate 3-phosphatidyltransferase synthesizes phosphatidylglycerophosphate (PGP). Sixth, phosphatidylglycerophosphatase and protein-tyrosine phosphatase dephosphorylates PGP to form phosphatidylglycerol (PG). Last, cardiolipin synthase catalyzes the synthesis of cardiolipin by transferring a phosphatidyl group from a second CDP-diacylglycerol to PG. It requires a divalent metal cation cofactor.

## References
PMID 16305752, PMID 16276094, PMID 19393038